One subsystem of Male whole body metabolic reconstruction, Harvetta. (Digital-Metabolic-Twin-Centre/gpuGEM), a genome-scale metabolic model of Homo sapiens: 1658 reactions and 13 genes (part 1 of 6).

1. Glucuronidated Compound Transport
   Bilirubin diglucuronide [cytosol] ⇌ Bilirubin diglucuronide [endoplasmic reticulum]

2. Glucuronidated Compound Transport
   Mono(Glucosyluronic Acid)Bilirubin [cytosol] ⇌ Mono(Glucosyluronic Acid)Bilirubin [endoplasmic reticulum]

3. "Lipid, Flip-Flop Intracellular Transport"
   Bilirubin [cytosol] ⇌ Bilirubin [endoplasmic reticulum]

4. Transport of Cholesterol into the Cytosol
   Cholesterol [endoplasmic reticulum] ⇌ Cholesterol [cytosol]

5. CO2 Endoplasmic Reticular Transport via Diffusion
   CO2 [cytosol] ⇌ CO2 [endoplasmic reticulum]

6. "Transport of Formate, Endoplasmatic Reticulum"
   Formic acid [cytosol] ⇌ Formic acid [endoplasmic reticulum]

7. Transport of Farnesyl Diphosphate into the Endoplasmic Reticulum
   Farnesyl pyrophosphate [cytosol] ⇌ Farnesyl pyrophosphate [endoplasmic reticulum]

8. Glucose 6-Phosphate Endoplasmic Reticular Transport via Diffusion
   Glucose 6-phosphate [cytosol] ⇌ Glucose 6-phosphate [endoplasmic reticulum]
   Genes: SLC37A4

9. "Glucose Transport, Endoplasmic Reticulum"
   D-Glucose [cytosol] ⇌ D-Glucose [endoplasmic reticulum]

10. H2O Endoplasmic Reticulum Transport
   H2O [cytosol] ⇌ H2O [endoplasmic reticulum]

11. Transport of 5-HPETE into the Enterocytes
   2 5(S)-Hydroperoxyeicosatetraenoic acid [cytosol] ⇌ 2 5(S)-Hydroperoxyeicosatetraenoic acid [endoplasmic reticulum]
   Genes: FABP1

12. "H Transporter, Endoplasmic Reticulum"
   Hydrogen Ion [cytosol] ⇌ Hydrogen Ion [endoplasmic reticulum]

13. "Transport of NADPH, Endoplasmic Reticulum"
   NADPH [cytosol] → NADPH [endoplasmic reticulum]

14. "Transport of NADP, Endoplasmic Reticulum"
   NADP [endoplasmic reticulum] → NADP [cytosol]

15. "Transport of Oxygen, Endoplasmic Reticulum"
   Oxygen [cytosol] ⇌ Oxygen [endoplasmic reticulum]

16. Transport of Lysophosphatidylethanolamine
   2 Phosphatidylethanolamine [cytosol] ⇌ 2 Phosphatidylethanolamine [endoplasmic reticulum]
   Genes: FABP1

17. "Phosphate Transport, Endoplasmic Reticulum"
   Phosphate [endoplasmic reticulum] ⇌ Phosphate [cytosol]
   Genes: SLC37A4

18. Transport of Palmitoyl Coenzyme A
   2 Palmityl-CoA [cytosol] ⇌ 2 Palmityl-CoA [endoplasmic reticulum]
   Genes: FABP1

19. "Diphosphate Transporter, Endoplasmic Reticulum"
   Pyrophosphate [cytosol] ⇌ Pyrophosphate [endoplasmic reticulum]

20. "UMP Transport, Endoplasmatic Reticulum"
   Uridine 5'-monophosphate [endoplasmic reticulum] → Uridine 5'-monophosphate [cytosol]

21. Utilized Transport
   Uridine diphosphate glucuronic acid [cytosol] ⇌ Uridine diphosphate glucuronic acid [endoplasmic reticulum]

22. Cholesterol Precursor Intracellular Transport
   7-Dehydrocholesterol [endoplasmic reticulum] ⇌ 7-Dehydrocholesterol [cytosol]

23. Acetyl Coenzyme A Transport
   Acetyl-CoA [cytosol] ⇌ Acetyl-CoA [endoplasmic reticulum]
   Genes: SLC33A1

24. Androsterone Intracellular Transport
   Androsterone [endoplasmic reticulum] ⇌ Androsterone [cytosol]

25. Intracellular Transport
   Arachidonic acid [cytosol] ⇌ Arachidonic acid [endoplasmic reticulum]

26. Utilized Transport
   Arachidonic acid [cytosol] + L-Carnitine [endoplasmic reticulum] ⇌ L-Carnitine [cytosol] + Arachidonic acid [endoplasmic reticulum]

27. Mitochondrial Carrier (Mc) Tcdb:2.A.29.8.3
   L-Carnitine [cytosol] + L-Acetylcarnitine [endoplasmic reticulum] ⇌ L-Acetylcarnitine [cytosol] + L-Carnitine [endoplasmic reticulum]
   Genes: SLC25A20

28. Facilitated Diffusion
   L-Carnitine [cytosol] + L-Palmitoylcarnitine [endoplasmic reticulum] ⇌ L-Palmitoylcarnitine [cytosol] + L-Carnitine [endoplasmic reticulum]

29. Utilized Transport
   L-Carnitine [cytosol] + Oleic acid [endoplasmic reticulum] ⇌ L-Carnitine [endoplasmic reticulum] + Oleic acid [cytosol]

30. Utilized Transport
   L-Carnitine [endoplasmic reticulum] + Stearidonic acid [cytosol] ⇌ L-Carnitine [cytosol] + Stearidonic acid [endoplasmic reticulum]

31. Facilitated Diffusion
   L-Carnitine [cytosol] + Linoleyl carnitine [endoplasmic reticulum] → L-Carnitine [endoplasmic reticulum] + Linoleyl carnitine [cytosol]

32. HMR_2817
   L-Carnitine [cytosol] + O-Octadecanoyl-R-Carnitine [endoplasmic reticulum] ⇌ O-Octadecanoyl-R-Carnitine [cytosol] + L-Carnitine [endoplasmic reticulum]
   Genes: SLC22A5

33. Carnitine O-Acetyltransferase, EC 2.3.1.7
   CoA + O-Octadecanoyl-R-Carnitine ⇌ L-Carnitine + Stearoyl-CoA  (endoplasmic reticulum)
   Genes: CRAT

34. HMR_2865
   L-Carnitine [endoplasmic reticulum] + "5Z,8Z,11Z,14Z,17Z-Eicosapentaenoylcarnitine" [cytosol] ⇌ L-Carnitine [cytosol] + "5Z,8Z,11Z,14Z,17Z-Eicosapentaenoylcarnitine" [endoplasmic reticulum]
   Genes: SLC22A5

35. Utilized Transport
   L-Carnitine [cytosol] + Gamma-Linolenic acid [endoplasmic reticulum] → L-Carnitine [endoplasmic reticulum] + Gamma-Linolenic acid [cytosol]

36. Carnitine O-Acetyltransferase, EC 2.3.1.7
   L-Carnitine + "(5Z,8Z,11Z,14Z,17Z)-Icosapentaenoyl-CoA" ⇌ CoA + "5Z,8Z,11Z,14Z,17Z-Eicosapentaenoylcarnitine"  (endoplasmic reticulum)
   Genes: CRAT

37. HMR_2884
   L-Carnitine [cytosol] + Gamma-linolenyl carnitine [endoplasmic reticulum] ⇌ L-Carnitine [endoplasmic reticulum] + Gamma-linolenyl carnitine [cytosol]
   Genes: SLC22A5

38. Carnitine O-Acetyltransferase, EC 2.3.1.7
   CoA + Gamma-linolenyl carnitine ⇌ L-Carnitine + Gamma-linolenoyl-CoA  (endoplasmic reticulum)
   Genes: CRAT

39. HMR_2888
   L-Carnitine [cytosol] + Gamma-Linolenic acid [endoplasmic reticulum] ⇌ L-Carnitine [endoplasmic reticulum] + Gamma-Linolenic acid [cytosol]
   Genes: SLC22A5

40. Carnitine O-Acetyltransferase, EC 2.3.1.7
   CoA + Gamma-Linolenic acid ⇌ L-Carnitine + "8Z,11Z,14Z-eicosatrienoyl-CoA"  (endoplasmic reticulum)
   Genes: CRAT

41. Utilized Transport
   L-Carnitine [endoplasmic reticulum] + Palmitoleic acid [cytosol] ⇌ L-Carnitine [cytosol] + Palmitoleic acid [endoplasmic reticulum]

42. Facilitated Diffusion
   L-Carnitine [cytosol] + Palmitoleoyl-Carnitine [endoplasmic reticulum] → Palmitoleoyl-Carnitine [cytosol] + L-Carnitine [endoplasmic reticulum]

43. Utilized Transport
   L-Carnitine [cytosol] + Alpha-Linolenic acid [endoplasmic reticulum] → L-Carnitine [endoplasmic reticulum] + Alpha-Linolenic acid [cytosol]

44. Utilized Transport
   "8Z,11Z,14Z-eicosatrienoyl-CoA" [cytosol] ⇌ "8Z,11Z,14Z-eicosatrienoyl-CoA" [endoplasmic reticulum]

45. Utilized Transport
   Gamma-linolenoyl-CoA [cytosol] ⇌ Gamma-linolenoyl-CoA [endoplasmic reticulum]

46. Transport of Octadecenoyl Coeznyme A into the Enterocytes
   2 Oleic acid [endoplasmic reticulum] ⇌ 2 Oleic acid [cytosol]
   Genes: FABP1

47. "ADP/ATP Transporter, Endoplasmic Reticulum", EC 2.7.4.6
   ATP [cytosol] + ADP [endoplasmic reticulum] ⇌ ADP [cytosol] + ATP [endoplasmic reticulum]

48. "AMP/ATP Transporter, Endoplasmic Reticulum"
   ATP [cytosol] + AMP [endoplasmic reticulum] ⇌ AMP [cytosol] + ATP [endoplasmic reticulum]

49. Glucuronidated Compound Transport
   Bilirubin diglucuronide [cytosol] ⇌ Bilirubin diglucuronide [endoplasmic reticulum]

50. Glucuronidated Compound Transport
   Mono(Glucosyluronic Acid)Bilirubin [cytosol] ⇌ Mono(Glucosyluronic Acid)Bilirubin [endoplasmic reticulum]

51. "Lipid, Flip-Flop Intracellular Transport"
   Bilirubin [cytosol] ⇌ Bilirubin [endoplasmic reticulum]

52. "Carbamoyl Phosphate Transport, Endoplasmic Reticulum"
   Phosphate [cytosol] + Pyrophosphate [cytosol] + Carbamoyl phosphate [cytosol] ⇌ Carbamoyl phosphate [endoplasmic reticulum] + Phosphate [endoplasmic reticulum] + Pyrophosphate [endoplasmic reticulum]

53. Ceramide Transport Protein
   N-Acylsphingosine [cytosol] ⇌ N-Acylsphingosine [endoplasmic reticulum]
   Genes: CERT1

54. Ceramide Transport Protein
   D-Glucosyl-N-Acylsphingosine [cytosol] ⇌ D-Glucosyl-N-Acylsphingosine [endoplasmic reticulum]
   Genes: CERT1

55. Choline Intracellular Transport
   Choline [endoplasmic reticulum] ⇌ Choline [cytosol]

56. CO2 Endoplasmic Reticular Transport via Diffusion
   CO2 [cytosol] ⇌ CO2 [endoplasmic reticulum]

57. "Transport of Coenzyme A, Endoplasmatic Reticulum"
   CoA [cytosol] ⇌ CoA [endoplasmic reticulum]

58. "Transport of Estradiol, Endoplasmatic Reticulum"
   Estradiol [endoplasmic reticulum] ⇌ Estradiol [cytosol]

59. "Transport of Estrone, Endoplasmatic Reticulum"
   Estrone [endoplasmic reticulum] ⇌ Estrone [cytosol]

60. "Transport of FADH2, Endoplasmic Reticulum"
   FADH [cytosol] → FADH [endoplasmic reticulum]

61. "Transport of FAD, Endoplasmic Reticulum"
   FAD [endoplasmic reticulum] → FAD [cytosol]

62. "Transport of Formate, Endoplasmatic Reticulum"
   Formic acid [cytosol] ⇌ Formic acid [endoplasmic reticulum]

63. Glucose 6-Phosphate Endoplasmic Reticular Transport via Diffusion
   Glucose 6-phosphate [cytosol] ⇌ Glucose 6-phosphate [endoplasmic reticulum]
   Genes: SLC37A4

64. "D-Glucurono-6, 3-Lactone Transport, Endoplasmic Reticulum"
   "D-Glucurono-6,3-lactone" [cytosol] ⇌ "D-Glucurono-6,3-lactone" [endoplasmic reticulum]

65. Glucuronate Endoplasmic Reticular Transport
   D-Glucuronic acid [cytosol] → D-Glucuronic acid [endoplasmic reticulum]

66. Intracellular Transport
   L-Glutamic acid [cytosol] ⇌ L-Glutamic acid [endoplasmic reticulum]

67. Glutathione Transport via Diffusion
   Glutathione [cytosol] ⇌ Glutathione [endoplasmic reticulum]

68. H2O Endoplasmic Reticulum Transport
   H2O [cytosol] ⇌ H2O [endoplasmic reticulum]

69. Transport of Leukotriene Intracellular
   Leukotriene A4 [cytosol] ⇌ Leukotriene A4 [endoplasmic reticulum]

70. "Transport of Leukotriene D4, Endoplasmatic Reticulum"
   Leukotriene D4 [cytosol] ⇌ Leukotriene D4 [endoplasmic reticulum]

71. "NADH Transporter, Endoplasmic Reticulum"
   NADH [cytosol] → NADH [endoplasmic reticulum]

72. "Transport of NADPH, Endoplasmic Reticulum"
   NADPH [cytosol] → NADPH [endoplasmic reticulum]

73. "Transport of NADP, Endoplasmic Reticulum"
   NADP [endoplasmic reticulum] → NADP [cytosol]

74. "Transport of NAD, Endoplasmic Reticulum"
   NAD [endoplasmic reticulum] → NAD [cytosol]

75. "Transport of Oxygen, Endoplasmic Reticulum"
   Oxygen [cytosol] ⇌ Oxygen [endoplasmic reticulum]

76. Phosphatidate Scramblase
   Phosphatidate [cytosol] ⇌ Phosphatidate [endoplasmic reticulum]

77. Phosphatidylcholine Scramblase
   Phosphatidylcholine [cytosol] ⇌ Phosphatidylcholine [endoplasmic reticulum]

78. "Phosphate Transport, Endoplasmic Reticulum"
   Phosphate [endoplasmic reticulum] ⇌ Phosphate [cytosol]
   Genes: SLC37A4

79. "Prostaglandin I2 Transport, Endoplasmatic Reticulum"
   Prostaglandin I2 [cytosol] ⇌ Prostaglandin I2 [endoplasmic reticulum]

80. "Transport of (2S,3R)-2-Azaniumyl-3-Hydroxyoctadecyl Phosphate"
   Sphinganine 1-phosphate [cytosol] ⇌ Sphinganine 1-phosphate [endoplasmic reticulum]

81. Sphinganine Intracellular Transport
   Sphinganine [endoplasmic reticulum] ⇌ Sphinganine [cytosol]

82. Sphingosine Intracellular Transport
   Sphingosine [cytosol] ⇌ Sphingosine [endoplasmic reticulum]

83. Sphingosine-1-Phosphate Transport
   Sphingosine 1-phosphate [cytosol] ⇌ Sphingosine 1-phosphate [endoplasmic reticulum]

84. Testosterone Intracellular Transport
   Testosterone [endoplasmic reticulum] ⇌ Testosterone [cytosol]

85. Thromboxane A2 Intracellular Transport
   Thromboxane A2 [cytosol] ⇌ Thromboxane A2 [endoplasmic reticulum]

86. UDP-Xyl Endoplasmic Reticular Transport via CMP Antiport
   Uridine 5'-monophosphate [endoplasmic reticulum] + UDP-D-Xylose [cytosol] ⇌ Uridine 5'-monophosphate [cytosol] + UDP-D-Xylose [endoplasmic reticulum]

87. "Lipid, Flip-Flop Intracellular Transport"
   "7a,12a-Dihydroxy-cholestene-3-one" [cytosol] ⇌ "7a,12a-Dihydroxy-cholestene-3-one" [endoplasmic reticulum]

88. 24 Trihydroxy Cholesterol Transport
   "(24S)-7Alpha,24-Dihydroxycholesterol" [endoplasmic reticulum] ⇌ "(24S)-7Alpha,24-Dihydroxycholesterol" [cytosol]

89. 27 Trihydroxy Cholesterol Transport
   "7-a,27-Dihydroxycholesterol" [endoplasmic reticulum] ⇌ "7-a,27-Dihydroxycholesterol" [cytosol]

90. Transport Reaction
   myo-Inositol [cytosol] → myo-Inositol [endoplasmic reticulum]

91. Free Diffusion
   D-Ribulose 5-phosphate [cytosol] ⇌ D-Ribulose 5-phosphate [endoplasmic reticulum]

92. Active Transport
   Cholic acid [cytosol] ⇌ Cholic acid [endoplasmic reticulum]

93. Facilitated Diffusion
   Chenodeoxycholic acid [cytosol] ⇌ Chenodeoxycholic acid [endoplasmic reticulum]

94. Transport Reaction
   "3a,7a-Dihydroxycoprostanic acid" [cytosol] → "3a,7a-Dihydroxycoprostanic acid" [endoplasmic reticulum]

95. Transport Reaction
   "3a,7a,12a-Trihydroxy-5b-cholestanoic acid" [cytosol] → "3a,7a,12a-Trihydroxy-5b-cholestanoic acid" [endoplasmic reticulum]

96. Transport Reaction
   Chenodeoxycholoyl-CoA [endoplasmic reticulum] ⇌ Chenodeoxycholoyl-CoA [cytosol]

97. Transport Reaction
   Linoleoyl-CoA [cytosol] ⇌ Linoleoyl-CoA [endoplasmic reticulum]

98. Major Facilitator (Mfs) Tcdb:2.A.1.4.5
   Phosphate [endoplasmic reticulum] + Glucose 6-phosphate [cytosol] → Phosphate [cytosol] + Glucose 6-phosphate [endoplasmic reticulum]
   Genes: SLC37A4

99. ATP-Binding Cassette (ABC) Tcdb:3.A.1.208.8
   H2O [cytosol] + ATP [cytosol] + Taurolithocholic acid 3-sulfate [cytosol] → Hydrogen Ion [cytosol] + ADP [cytosol] + Phosphate [cytosol] + Taurolithocholic acid 3-sulfate [extracellular space]
   Genes: ABCC1

100. "H Transporter, Endoplasmic Reticulum"
   Hydrogen Ion [cytosol] ⇌ Hydrogen Ion [endoplasmic reticulum]

101. Utilized Transport
   Uridine diphosphate glucuronic acid [cytosol] ⇌ Uridine diphosphate glucuronic acid [endoplasmic reticulum]

102. Utilized Transport
   Pyrophosphate [cytosol] + Phosphate [endoplasmic reticulum] ⇌ Phosphate [cytosol] + Pyrophosphate [endoplasmic reticulum]

103. Transport of 5-HPETE into the Enterocytes
   2 5(S)-Hydroperoxyeicosatetraenoic acid [cytosol] ⇌ 2 5(S)-Hydroperoxyeicosatetraenoic acid [endoplasmic reticulum]
   Genes: FABP1

104. Transport of Lysophosphatidylethanolamine
   2 Phosphatidylethanolamine [cytosol] ⇌ 2 Phosphatidylethanolamine [endoplasmic reticulum]
   Genes: FABP1

105. Transport of Palmitoyl Coenzyme A
   2 Palmityl-CoA [cytosol] ⇌ 2 Palmityl-CoA [endoplasmic reticulum]
   Genes: FABP1

106. Transport of Farnesyl Diphosphate into the Endoplasmic Reticulum
   Farnesyl pyrophosphate [cytosol] ⇌ Farnesyl pyrophosphate [endoplasmic reticulum]

107. "Transport of W-Hydroxyl Arachidonic Acid, Intracellular"
   H2O [endoplasmic reticulum] + ATP [endoplasmic reticulum] + 20-Hydroxyeicosatetraenoic acid [endoplasmic reticulum] → ADP [endoplasmic reticulum] + Hydrogen Ion [endoplasmic reticulum] + Phosphate [endoplasmic reticulum] + 20-Hydroxyeicosatetraenoic acid [cytosol]

108. "Transport of Prostaglandin E2, Endoplasmatic Reticulum"
   Prostaglandin E2 [endoplasmic reticulum] ⇌ Prostaglandin E2 [cytosol]

109. "Transport of 5Alpha-Cholest-7-En-3Beta-Ol, Endoplasmatic Reticulum"
   Lathosterol [cytosol] ⇌ Lathosterol [endoplasmic reticulum]

110. "Ammonia Er Transport, Diffusion"
   Ammonia [cytosol] ⇌ Ammonia [endoplasmic reticulum]

111. "UDPgalactose Transport, Endoplasmatic Reticulum"
   Uridine diphosphategalactose [cytosol] → Uridine diphosphategalactose [endoplasmic reticulum]

112. Galactocerebroside Intracellular Transport
   Galactosylceramide (d18:1/16:0) [cytosol] ⇌ Galactosylceramide (d18:1/16:0) [endoplasmic reticulum]

113. Fatty Acid Intracellular Transport
   R Total [cytosol] ⇌ R Total [endoplasmic reticulum]

114. HMR_0467, EC 2.3.1.15
   1-Phosphatidyl-1D-Myo-Inositol [cytosol] ⇌ 1-Phosphatidyl-1D-Myo-Inositol [endoplasmic reticulum]

115. HMR_2569, EC 1.14.19.1
   Eicosapentaenoic acid [cytosol] ⇌ Eicosapentaenoic acid [endoplasmic reticulum]

116. HMR_3953, EC 3.1.1.13
   6-Phosphogluconic acid [cytosol] ⇌ 6-Phosphogluconic acid [endoplasmic reticulum]

117. HMR_6385
   Uridine diphosphategalactose [cytosol] + Uridine 5'-monophosphate [endoplasmic reticulum] → Uridine 5'-monophosphate [cytosol] + Uridine diphosphategalactose [endoplasmic reticulum]
   Genes: SLC35A2

118. HMR_7949, EC 2.8.1.2
   Cholesterol sulfate [cytosol] ⇌ Cholesterol sulfate [endoplasmic reticulum]

119. HMR_9626
   Sulfate [endoplasmic reticulum] ⇌ Sulfate [cytosol]

120. HMR_9627, EC 2.3.1.57
   Galactosyl Glucosyl Ceramide [endoplasmic reticulum] ⇌ Galactosyl Glucosyl Ceramide [cytosol]

121. HMR_9634
   O-Phosphoethanolamine [endoplasmic reticulum] ⇌ O-Phosphoethanolamine [cytosol]

122. 5 Alpha Dihydrotesterone Intracellular Transport
   Dihydrotestosterone [endoplasmic reticulum] ⇌ Dihydrotestosterone [cytosol]

123. Cholesterol Precursor Intracellular Transport
   7-Dehydrocholesterol [endoplasmic reticulum] ⇌ 7-Dehydrocholesterol [cytosol]

124. "Acetaldehyde Reversible Transport, Endoplasmatic Reticulum"
   Acetaldehyde [endoplasmic reticulum] ⇌ Acetaldehyde [cytosol]

125. Acetyl Coenzyme A Transport
   Acetyl-CoA [cytosol] ⇌ Acetyl-CoA [endoplasmic reticulum]
   Genes: SLC33A1

126. "Glucuronidated Compound Transport, Endoplasmatic Reticulum"
   Androsterone glucuronide [cytosol] ⇌ Androsterone glucuronide [endoplasmic reticulum]

127. Androsterone Intracellular Transport
   Androsterone [endoplasmic reticulum] ⇌ Androsterone [cytosol]

128. "ADP/ATP Transporter, Endoplasmic Reticulum", EC 2.7.4.6
   ATP [cytosol] + ADP [endoplasmic reticulum] ⇌ ADP [cytosol] + ATP [endoplasmic reticulum]

129. "AMP/ATP Transporter, Endoplasmic Reticulum"
   ATP [cytosol] + AMP [endoplasmic reticulum] ⇌ AMP [cytosol] + ATP [endoplasmic reticulum]

130. Glucuronidated Compound Transport
   Mono(Glucosyluronic Acid)Bilirubin [cytosol] ⇌ Mono(Glucosyluronic Acid)Bilirubin [endoplasmic reticulum]

131. "Lipid, Flip-Flop Intracellular Transport"
   Bilirubin [cytosol] ⇌ Bilirubin [endoplasmic reticulum]

132. Resistance-Nodulation-Cell Division (Rnd) Tcdb:2.A.65.1.1
   Sodium [cytosol] + Bilirubin [cytosol] ⇌ Bilirubin [endoplasmic reticulum] + Sodium [endoplasmic reticulum]
   Genes: CP

133. Ceramide Transport Protein
   N-Acylsphingosine [cytosol] ⇌ N-Acylsphingosine [endoplasmic reticulum]
   Genes: CERT1

134. Ceramide Transport Protein
   D-Glucosyl-N-Acylsphingosine [cytosol] ⇌ D-Glucosyl-N-Acylsphingosine [endoplasmic reticulum]
   Genes: CERT1

135. Choline Intracellular Transport
   Choline [endoplasmic reticulum] ⇌ Choline [cytosol]

136. CO2 Endoplasmic Reticular Transport via Diffusion
   CO2 [cytosol] ⇌ CO2 [endoplasmic reticulum]

137. "Transport of Coenzyme A, Endoplasmatic Reticulum"
   CoA [cytosol] ⇌ CoA [endoplasmic reticulum]

138. Dehydroepiandrosterone Transport
   Dehydroepiandrosterone [endoplasmic reticulum] ⇌ Dehydroepiandrosterone [cytosol]

139. "Transport of Estriol, Endoplasmatic Reticulum"
   Estriol [endoplasmic reticulum] ⇌ Estriol [cytosol]

140. Glucuronidated Compound Transport
   Estrone glucuronide [cytosol] ⇌ Estrone glucuronide [endoplasmic reticulum]

141. "Transport of Estrone, Endoplasmatic Reticulum"
   Estrone [endoplasmic reticulum] ⇌ Estrone [cytosol]

142. "Transport of Formate, Endoplasmatic Reticulum"
   Formic acid [cytosol] ⇌ Formic acid [endoplasmic reticulum]

143. Glucose 6-Phosphate Endoplasmic Reticular Transport via Diffusion
   Glucose 6-phosphate [cytosol] ⇌ Glucose 6-phosphate [endoplasmic reticulum]
   Genes: SLC37A4

144. Intracellular Transport
   L-Glutamic acid [cytosol] ⇌ L-Glutamic acid [endoplasmic reticulum]

145. Glutathione Transport via Diffusion
   Glutathione [cytosol] ⇌ Glutathione [endoplasmic reticulum]

146. H2O Endoplasmic Reticulum Transport
   H2O [cytosol] ⇌ H2O [endoplasmic reticulum]

147. Hydroxylated Estrogen Derivative Transport
   4-Hydroxyestradiol [cytosol] ⇌ 4-Hydroxyestradiol [endoplasmic reticulum]

148. Transport of Leukotriene Intracellular
   Leukotriene A4 [cytosol] ⇌ Leukotriene A4 [endoplasmic reticulum]

149. "Transport of Leukotriene B4, Endoplasmatic Reticulum"
   Leukotriene B4 [cytosol] ⇌ Leukotriene B4 [endoplasmic reticulum]

150. "Transport of Leukotriene D4, Endoplasmatic Reticulum"
   Leukotriene D4 [cytosol] ⇌ Leukotriene D4 [endoplasmic reticulum]

151. "Transport of Oxygen, Endoplasmic Reticulum"
   Oxygen [cytosol] ⇌ Oxygen [endoplasmic reticulum]

152. Phosphatidate Scramblase
   Phosphatidate [cytosol] ⇌ Phosphatidate [endoplasmic reticulum]

153. Phosphatidylcholine Scramblase
   Phosphatidylcholine [cytosol] ⇌ Phosphatidylcholine [endoplasmic reticulum]

154. "Diphosphate Transporter, Endoplasmic Reticulum"
   Pyrophosphate [cytosol] ⇌ Pyrophosphate [endoplasmic reticulum]

155. "Transport of Pregnenolone, Endoplasmatic Reticulum"
   Pregnenolone [cytosol] ⇌ Pregnenolone [endoplasmic reticulum]

156. Retinoyl Glucuronide Efflux (13-Cis) from Er
   13-Cis-Retinoyl Glucuronide [endoplasmic reticulum] → 13-Cis-Retinoyl Glucuronide [cytosol]

157. Retinoyl Glucuronide Efflux (13-Cis)
   13-Cis-Retinoyl Glucuronide [cytosol] → 13-Cis-Retinoyl Glucuronide [extracellular space]

158. Retinoic Acid Transport in Er (13-Cis)
   13-cis-Retinoic acid [cytosol] → 13-cis-Retinoic acid [endoplasmic reticulum]

159. Sphingosine Intracellular Transport
   Sphingosine [cytosol] ⇌ Sphingosine [endoplasmic reticulum]

160. Testosterone Intracellular Transport
   Testosterone [endoplasmic reticulum] ⇌ Testosterone [cytosol]

161. "Lipid, Flip-Flop Intracellular Transport"
   "7a,12a-Dihydroxy-cholestene-3-one" [cytosol] ⇌ "7a,12a-Dihydroxy-cholestene-3-one" [endoplasmic reticulum]

162. 24 Trihydroxy Cholesterol Transport
   "(24S)-7Alpha,24-Dihydroxycholesterol" [endoplasmic reticulum] ⇌ "(24S)-7Alpha,24-Dihydroxycholesterol" [cytosol]

163. 27 Trihydroxy Cholesterol Transport
   "7-a,27-Dihydroxycholesterol" [endoplasmic reticulum] ⇌ "7-a,27-Dihydroxycholesterol" [cytosol]

164. Transport Reaction
   myo-Inositol [cytosol] → myo-Inositol [endoplasmic reticulum]

165. Free Diffusion
   D-Ribose 5-phosphate [cytosol] ⇌ D-Ribose 5-phosphate [endoplasmic reticulum]

166. Free Diffusion
   D-Ribulose 5-phosphate [cytosol] ⇌ D-Ribulose 5-phosphate [endoplasmic reticulum]

167. Postulated Transport Reaction
   Uridine diphosphate glucose [cytosol] ⇌ Uridine diphosphate glucose [endoplasmic reticulum]

168. UDP-Glc Endoplasmic Reticulum Transport via CMP Antiport
   Uridine diphosphate glucose [cytosol] + Uridine 5'-monophosphate [endoplasmic reticulum] ⇌ Uridine 5'-monophosphate [cytosol] + Uridine diphosphate glucose [endoplasmic reticulum]

169. UDPglca Endoplasmic Reticulum Transport via UMP Antiport
   Uridine 5'-monophosphate [cytosol] + Uridine diphosphate glucuronic acid [endoplasmic reticulum] ⇌ Uridine diphosphate glucuronic acid [cytosol] + Uridine 5'-monophosphate [endoplasmic reticulum]
   Genes: SLC35D1

170. Utilized Transport
   Uridine diphosphate glucuronic acid [cytosol] ⇌ Uridine diphosphate glucuronic acid [endoplasmic reticulum]

171. UDP-Xyl Endoplasmic Reticular Transport via CMP Antiport
   Uridine 5'-monophosphate [endoplasmic reticulum] + UDP-D-Xylose [cytosol] ⇌ Uridine 5'-monophosphate [cytosol] + UDP-D-Xylose [endoplasmic reticulum]

172. DrugMetabolite Transporter (Dmt) Tcdb:2.A.7.12.7
   Uridine diphosphate-N-acetylglucosamine [cytosol] + Uridine 5'-monophosphate [endoplasmic reticulum] → Uridine 5'-monophosphate [cytosol] + Uridine diphosphate-N-acetylglucosamine [endoplasmic reticulum]
   Genes: SLC35A3

173. HMR_6385
   Uridine diphosphategalactose [cytosol] + Uridine 5'-monophosphate [endoplasmic reticulum] → Uridine 5'-monophosphate [cytosol] + Uridine diphosphategalactose [endoplasmic reticulum]
   Genes: SLC35A2

174. Postulated Transport Reaction
   N-Acetyl-D-glucosamine [cytosol] ⇌ N-Acetyl-D-glucosamine [endoplasmic reticulum]

175. Transport Reaction
   N-Acetyl-D-glucosamine [compartment l] ⇌ N-Acetyl-D-glucosamine [endoplasmic reticulum]

176. Transport Reaction
   Arachidonic acid [compartment l] → Arachidonic acid [endoplasmic reticulum]

177. Utilized Transport
   Arachidonic acid [cytosol] + L-Carnitine [endoplasmic reticulum] ⇌ L-Carnitine [cytosol] + Arachidonic acid [endoplasmic reticulum]

178. Active Transport
   L-Carnitine [cytosol] ⇌ L-Carnitine [endoplasmic reticulum]

179. Mitochondrial Carrier (Mc) Tcdb:2.A.29.8.3
   L-Carnitine [cytosol] + L-Acetylcarnitine [endoplasmic reticulum] ⇌ L-Acetylcarnitine [cytosol] + L-Carnitine [endoplasmic reticulum]
   Genes: SLC25A20

180. Facilitated Diffusion
   L-Carnitine [cytosol] + L-Palmitoylcarnitine [endoplasmic reticulum] ⇌ L-Palmitoylcarnitine [cytosol] + L-Carnitine [endoplasmic reticulum]

181. Utilized Transport
   L-Carnitine [endoplasmic reticulum] + Palmitic acid [cytosol] ⇌ L-Carnitine [cytosol] + Palmitic acid [endoplasmic reticulum]

182. Facilitated Diffusion
   L-Carnitine [cytosol] + Linoleyl carnitine [endoplasmic reticulum] → L-Carnitine [endoplasmic reticulum] + Linoleyl carnitine [cytosol]

183. Utilized Transport
   L-Carnitine [endoplasmic reticulum] + Oleic acid [cytosol] ⇌ L-Carnitine [cytosol] + Oleic acid [endoplasmic reticulum]

184. Utilized Transport
   L-Carnitine [endoplasmic reticulum] + Stearidonic acid [cytosol] ⇌ L-Carnitine [cytosol] + Stearidonic acid [endoplasmic reticulum]

185. Utilized Transport
   L-Carnitine [endoplasmic reticulum] + Linoleic acid [cytosol] ⇌ L-Carnitine [cytosol] + Linoleic acid [endoplasmic reticulum]

186. Utilized Transport
   L-Carnitine [cytosol] + Gamma-Linolenic acid [endoplasmic reticulum] → L-Carnitine [endoplasmic reticulum] + Gamma-Linolenic acid [cytosol]

187. Utilized Transport
   L-Carnitine [endoplasmic reticulum] + Palmitoleic acid [cytosol] ⇌ L-Carnitine [cytosol] + Palmitoleic acid [endoplasmic reticulum]

188. Utilized Transport
   L-Carnitine [cytosol] + Alpha-Linolenic acid [endoplasmic reticulum] → L-Carnitine [endoplasmic reticulum] + Alpha-Linolenic acid [cytosol]

189. HMR_2817
   L-Carnitine [cytosol] + O-Octadecanoyl-R-Carnitine [endoplasmic reticulum] ⇌ O-Octadecanoyl-R-Carnitine [cytosol] + L-Carnitine [endoplasmic reticulum]
   Genes: SLC22A5

190. Carnitine O-Acetyltransferase, EC 2.3.1.7
   CoA + O-Octadecanoyl-R-Carnitine ⇌ L-Carnitine + Stearoyl-CoA  (endoplasmic reticulum)
   Genes: CRAT

191. HMR_2865
   L-Carnitine [endoplasmic reticulum] + "5Z,8Z,11Z,14Z,17Z-Eicosapentaenoylcarnitine" [cytosol] ⇌ L-Carnitine [cytosol] + "5Z,8Z,11Z,14Z,17Z-Eicosapentaenoylcarnitine" [endoplasmic reticulum]
   Genes: SLC22A5

192. Utilized Transport
   L-Carnitine [cytosol] + "8,11,14-Eicosatrienoic acid" [endoplasmic reticulum] → L-Carnitine [endoplasmic reticulum] + "8,11,14-Eicosatrienoic acid" [cytosol]

193. Carnitine O-Acetyltransferase, EC 2.3.1.7
   L-Carnitine + "(5Z,8Z,11Z,14Z,17Z)-Icosapentaenoyl-CoA" ⇌ CoA + "5Z,8Z,11Z,14Z,17Z-Eicosapentaenoylcarnitine"  (endoplasmic reticulum)
   Genes: CRAT

194. HMR_2888
   L-Carnitine [cytosol] + Gamma-Linolenic acid [endoplasmic reticulum] ⇌ L-Carnitine [endoplasmic reticulum] + Gamma-Linolenic acid [cytosol]
   Genes: SLC22A5

195. Carnitine O-Acetyltransferase, EC 2.3.1.7
   CoA + Gamma-Linolenic acid ⇌ L-Carnitine + "8Z,11Z,14Z-eicosatrienoyl-CoA"  (endoplasmic reticulum)
   Genes: CRAT

196. Utilized Transport
   "8Z,11Z,14Z-eicosatrienoyl-CoA" [cytosol] ⇌ "8Z,11Z,14Z-eicosatrienoyl-CoA" [endoplasmic reticulum]

197. Facilitated Diffusion
   L-Carnitine [cytosol] + Palmitoleoyl-Carnitine [endoplasmic reticulum] → Palmitoleoyl-Carnitine [cytosol] + L-Carnitine [endoplasmic reticulum]

198. Transport Reaction
   Palmitic acid [compartment l] → Palmitic acid [endoplasmic reticulum]

199. Postulated Transport Reaction
   N-Acetylmannosamine [endoplasmic reticulum] → N-Acetylmannosamine [extracellular space]

200. Active Transport
   Cholic acid [cytosol] ⇌ Cholic acid [endoplasmic reticulum]

201. "Solute Carrier Family 27 (Fatty Acid Transporter), Member 5 Tcdb:4.C.1.1.5 Tcdb:4.C.1.1.8"
   Stearidonic acid [compartment l] → Stearidonic acid [endoplasmic reticulum]
   Genes: SLC27A5

202. Postulated Transport Reaction
   Choloyl-CoA [endoplasmic reticulum] ⇌ Choloyl-CoA [cytosol]

203. Facilitated Diffusion
   Chenodeoxycholic acid [cytosol] ⇌ Chenodeoxycholic acid [endoplasmic reticulum]

204. Transport Reaction
   "3a,7a-Dihydroxycoprostanic acid" [cytosol] → "3a,7a-Dihydroxycoprostanic acid" [endoplasmic reticulum]

205. Transport Reaction
   "3a,7a,12a-Trihydroxy-5b-cholestanoic acid" [cytosol] → "3a,7a,12a-Trihydroxy-5b-cholestanoic acid" [endoplasmic reticulum]

206. Transport Reaction
   Chenodeoxycholoyl-CoA [endoplasmic reticulum] ⇌ Chenodeoxycholoyl-CoA [cytosol]

207. Vesicular Transport
   Cholesterol [compartment l] ⇌ Cholesterol [endoplasmic reticulum]

208. Transport of Cholesterol into the Cytosol
   Cholesterol [endoplasmic reticulum] ⇌ Cholesterol [cytosol]

209. Vesicular Transport
   Palmitoleic acid [compartment l] → Palmitoleic acid [endoplasmic reticulum]

210. Transport Reaction
   Linoleoyl-CoA [cytosol] ⇌ Linoleoyl-CoA [endoplasmic reticulum]

211. Major Facilitator (Mfs) Tcdb:2.A.1.4.5
   Phosphate [endoplasmic reticulum] + Glucose 6-phosphate [cytosol] → Phosphate [cytosol] + Glucose 6-phosphate [endoplasmic reticulum]
   Genes: SLC37A4

212. ATP-Binding Cassette (ABC) Tcdb:3.A.1.208.8
   H2O [cytosol] + ATP [cytosol] + Taurolithocholic acid 3-sulfate [cytosol] → Hydrogen Ion [cytosol] + ADP [cytosol] + Phosphate [cytosol] + Taurolithocholic acid 3-sulfate [extracellular space]
   Genes: ABCC1

213. "H Transporter, Endoplasmic Reticulum"
   Hydrogen Ion [cytosol] ⇌ Hydrogen Ion [endoplasmic reticulum]

214. Utilized Transport
   Phosphate [cytosol] + Sodium [cytosol] ⇌ Phosphate [endoplasmic reticulum] + Sodium [endoplasmic reticulum]

215. Utilized Transport
   Pyrophosphate [cytosol] + Phosphate [endoplasmic reticulum] ⇌ Phosphate [cytosol] + Pyrophosphate [endoplasmic reticulum]

216. Utilized Transport
   Gamma-linolenoyl-CoA [cytosol] ⇌ Gamma-linolenoyl-CoA [endoplasmic reticulum]

217. Transport of Farnesyl Diphosphate into the Endoplasmic Reticulum
   Farnesyl pyrophosphate [cytosol] ⇌ Farnesyl pyrophosphate [endoplasmic reticulum]

218. "Transport of Prostaglandin E2, Endoplasmatic Reticulum"
   Prostaglandin E2 [endoplasmic reticulum] ⇌ Prostaglandin E2 [cytosol]

219. "Transport of 5Alpha-Cholest-7-En-3Beta-Ol, Endoplasmatic Reticulum"
   Lathosterol [cytosol] ⇌ Lathosterol [endoplasmic reticulum]

220. "Transport of 12 Hydroxy Arachidonic Acid, Endoplasmatic Reticulum, Active Transport"
   H2O [endoplasmic reticulum] + ATP [endoplasmic reticulum] + 12-HETE [endoplasmic reticulum] → ADP [endoplasmic reticulum] + Hydrogen Ion [endoplasmic reticulum] + Phosphate [endoplasmic reticulum] + 12-HETE [cytosol]

221. "Transport of 5Alpha-Androstane-3, 17-Dione, Endoplasmatic Reticulum"
   H2O [cytosol] + ATP [cytosol] + Androstanedione [endoplasmic reticulum] → Hydrogen Ion [cytosol] + ADP [cytosol] + Phosphate [cytosol] + Androstanedione [cytosol]

222. "Transport of Cholesterol-Ester-Palm, Endoplasmatic Reticulum, within Lipoproteins"
   CE(16:0) [endoplasmic reticulum] → CE(16:0) [cytosol]

223. "Transport of Desmosterol, Endoplasmatic Reticulum, within Lipoproteins"
   Desmosterol [endoplasmic reticulum] → Desmosterol [cytosol]

224. "Transport of Lanosterol, Endoplasmic Reticulum"
   Lanosterin [endoplasmic reticulum] → Lanosterin [cytosol]

225. Galactocerebroside Intracellular Transport
   Galactosylceramide (d18:1/16:0) [cytosol] ⇌ Galactosylceramide (d18:1/16:0) [endoplasmic reticulum]

226. Fatty Acid Intracellular Transport
   R Total [cytosol] ⇌ R Total [endoplasmic reticulum]

227. HMR_0467, EC 2.3.1.15
   1-Phosphatidyl-1D-Myo-Inositol [cytosol] ⇌ 1-Phosphatidyl-1D-Myo-Inositol [endoplasmic reticulum]

228. HMR_1311, EC 5.3.99.4
   Prostaglandin H2 [cytosol] ⇌ Prostaglandin H2 [endoplasmic reticulum]

229. HMR_2569, EC 1.14.19.1
   Eicosapentaenoic acid [cytosol] ⇌ Eicosapentaenoic acid [endoplasmic reticulum]

230. HMR_9627, EC 2.3.1.57
   Galactosyl Glucosyl Ceramide [endoplasmic reticulum] ⇌ Galactosyl Glucosyl Ceramide [cytosol]

231. 5 Alpha Dihydrotesterone Intracellular Transport
   Dihydrotestosterone [endoplasmic reticulum] ⇌ Dihydrotestosterone [cytosol]

232. Acetyl Coenzyme A Transport
   Acetyl-CoA [cytosol] ⇌ Acetyl-CoA [endoplasmic reticulum]
   Genes: SLC33A1

233. Glucuronidated Compound Transport
   Bilirubin diglucuronide [cytosol] ⇌ Bilirubin diglucuronide [endoplasmic reticulum]

234. Glucuronidated Compound Transport
   Mono(Glucosyluronic Acid)Bilirubin [cytosol] ⇌ Mono(Glucosyluronic Acid)Bilirubin [endoplasmic reticulum]

235. "Lipid, Flip-Flop Intracellular Transport"
   Bilirubin [cytosol] ⇌ Bilirubin [endoplasmic reticulum]

236. Ceramide Transport Protein
   N-Acylsphingosine [cytosol] ⇌ N-Acylsphingosine [endoplasmic reticulum]
   Genes: CERT1

237. Ceramide Transport Protein
   D-Glucosyl-N-Acylsphingosine [cytosol] ⇌ D-Glucosyl-N-Acylsphingosine [endoplasmic reticulum]
   Genes: CERT1

238. CO2 Endoplasmic Reticular Transport via Diffusion
   CO2 [cytosol] ⇌ CO2 [endoplasmic reticulum]

239. "Transport of Coenzyme A, Endoplasmatic Reticulum"
   CoA [cytosol] ⇌ CoA [endoplasmic reticulum]

240. Dehydroepiandrosterone Transport
   Dehydroepiandrosterone [endoplasmic reticulum] ⇌ Dehydroepiandrosterone [cytosol]

241. "Transport of Estriol, Endoplasmatic Reticulum"
   Estriol [endoplasmic reticulum] ⇌ Estriol [cytosol]

242. "Transport of Estrone, Endoplasmatic Reticulum"
   Estrone [endoplasmic reticulum] ⇌ Estrone [cytosol]

243. "Glucose Transport, Endoplasmic Reticulum"
   D-Glucose [cytosol] ⇌ D-Glucose [endoplasmic reticulum]

244. Intracellular Transport
   L-Glutamic acid [cytosol] ⇌ L-Glutamic acid [endoplasmic reticulum]

245. Glutathione Transport via Diffusion
   Glutathione [cytosol] ⇌ Glutathione [endoplasmic reticulum]

246. H2O Endoplasmic Reticulum Transport
   H2O [cytosol] ⇌ H2O [endoplasmic reticulum]

247. Transport of Leukotriene Intracellular
   Leukotriene A4 [cytosol] ⇌ Leukotriene A4 [endoplasmic reticulum]

248. "Transport of Leukotriene D4, Endoplasmatic Reticulum"
   Leukotriene D4 [cytosol] ⇌ Leukotriene D4 [endoplasmic reticulum]

249. "Transport of NADPH, Endoplasmic Reticulum"
   NADPH [cytosol] → NADPH [endoplasmic reticulum]

250. "Transport of NADP, Endoplasmic Reticulum"
   NADP [endoplasmic reticulum] → NADP [cytosol]

251. "Transport of Oxygen, Endoplasmic Reticulum"
   Oxygen [cytosol] ⇌ Oxygen [endoplasmic reticulum]

252. "Phosphate Transport, Endoplasmic Reticulum"
   Phosphate [endoplasmic reticulum] ⇌ Phosphate [cytosol]
   Genes: SLC37A4

253. "Diphosphate Transporter, Endoplasmic Reticulum"
   Pyrophosphate [cytosol] ⇌ Pyrophosphate [endoplasmic reticulum]

254. "Prostaglandin I2 Transport, Endoplasmatic Reticulum"
   Prostaglandin I2 [cytosol] ⇌ Prostaglandin I2 [endoplasmic reticulum]

255. Sphinganine Intracellular Transport
   Sphinganine [endoplasmic reticulum] ⇌ Sphinganine [cytosol]

256. Sphingosine Intracellular Transport
   Sphingosine [cytosol] ⇌ Sphingosine [endoplasmic reticulum]

257. UDP-Xyl Endoplasmic Reticular Transport via CMP Antiport
   Uridine 5'-monophosphate [endoplasmic reticulum] + UDP-D-Xylose [cytosol] ⇌ Uridine 5'-monophosphate [cytosol] + UDP-D-Xylose [endoplasmic reticulum]

258. "Lipid, Flip-Flop Intracellular Transport"
   7a-Hydroxy-cholestene-3-one [cytosol] ⇌ 7a-Hydroxy-cholestene-3-one [endoplasmic reticulum]

259. "Lipid, Flip-Flop Intracellular Transport"
   "7a,12a-Dihydroxy-cholestene-3-one" [cytosol] ⇌ "7a,12a-Dihydroxy-cholestene-3-one" [endoplasmic reticulum]

260. 24 Trihydroxy Cholesterol Transport
   "(24S)-7Alpha,24-Dihydroxycholesterol" [endoplasmic reticulum] ⇌ "(24S)-7Alpha,24-Dihydroxycholesterol" [cytosol]

261. 27 Trihydroxy Cholesterol Transport
   "7-a,27-Dihydroxycholesterol" [endoplasmic reticulum] ⇌ "7-a,27-Dihydroxycholesterol" [cytosol]

262. Active Transport
   L-Carnitine [cytosol] ⇌ L-Carnitine [endoplasmic reticulum]

263. Mitochondrial Carrier (Mc) Tcdb:2.A.29.8.3
   L-Carnitine [cytosol] + L-Acetylcarnitine [endoplasmic reticulum] ⇌ L-Acetylcarnitine [cytosol] + L-Carnitine [endoplasmic reticulum]
   Genes: SLC25A20

264. HMR_2884
   L-Carnitine [cytosol] + Gamma-linolenyl carnitine [endoplasmic reticulum] ⇌ L-Carnitine [endoplasmic reticulum] + Gamma-linolenyl carnitine [cytosol]
   Genes: SLC22A5

265. Carnitine O-Acetyltransferase, EC 2.3.1.7
   CoA + Gamma-linolenyl carnitine ⇌ L-Carnitine + Gamma-linolenoyl-CoA  (endoplasmic reticulum)
   Genes: CRAT

266. Free Diffusion
   D-Ribulose 5-phosphate [cytosol] ⇌ D-Ribulose 5-phosphate [endoplasmic reticulum]

267. Vesicular Transport
   Cholesterol [compartment l] ⇌ Cholesterol [endoplasmic reticulum]

Subsystem: Transport, endoplasmic reticular